A KEGG organism pathway
Organism: Ferroplasma acidarmanus (Prokaryotes > Archaea > Thermoplasmatota > Ferroplasma) (part 2 of 2)
Genes are placed on KEGG's reference pathway by orthology. The organism may not use every step.

## Further reactions
* trans,trans-Farnesyl diphosphate <=> all-trans-Octaprenyl diphosphate. trans,trans-Farnesyl diphosphate + 5 Isopentenyl diphosphate <=> all-trans-Octaprenyl diphosphate + 5 Diphosphate (R09248, EC 2.5.1.90). Catalysed by octaprenyl-diphosphate synthase: FACI_IFERC01G0625.
* S-Farnesyl protein <=> Protein C-terminal S-farnesyl-L-cysteine. S-Farnesyl protein + H2O <=> Protein C-terminal S-farnesyl-L-cysteine + Peptide (R09845, EC 3.4.24.84). Catalysed by STE24 endopeptidase: FACI_IFERC01G1228.
* Acetyl-CoA <=> Malonyl-CoA. ATP + Acetyl-CoA + HCO3- <=> ADP + Orthophosphate + Malonyl-CoA (R00742, EC 6.4.1.2). Catalysed by acetyl-CoA carboxylase biotin carboxyl carrier protein: FACI_IFERC01G0372.
* Acetate <=> Acetyl-CoA. ATP + Acetate + CoA <=> AMP + Diphosphate + Acetyl-CoA (R00235, EC 6.2.1.1). Catalysed by acetyl-CoA synthetase: FACI_IFERC01G0101.
* Propanoyl-CoA + Acetyl-CoA <=> 2-Methylacetoacetyl-CoA. Propanoyl-CoA + Acetyl-CoA <=> CoA + 2-Methylacetoacetyl-CoA (R00927, EC 2.3.1.16). Catalysed by acetyl-CoA acyltransferase: FACI_IFERC01G0326, FACI_IFERC01G1532.
* Malonyl-CoA <=> Dodecanoyl-[acyl-carrier protein]. Malonyl-CoA + Acetyl-CoA <=> Dodecanoyl-[acyl-carrier protein] (R11671). Catalysed by 3-oxoacyl-[acyl-carrier protein] reductase: FACI_IFERC01G0171, FACI_IFERC01G0199, FACI_IFERC01G0621, FACI_IFERC01G1521, FACI_IFERC01G1723.
* L-Aspartate <=> Oxaloacetate. L-Aspartate + 2-Oxoglutarate <=> Oxaloacetate + L-Glutamate (R00355, EC 2.6.1.1). Catalysed by aspartate aminotransferase: FACI_IFERC01G0183.
* Glycerone phosphate <=> sn-Glycerol 1-phosphate. sn-Glycerol 1-phosphate + NAD+ <=> Glycerone phosphate + NADH + H+ (R05679, EC 1.1.1.261). Catalysed by glycerol-1-phosphate dehydrogenase [NAD(P)+]: FACI_IFERC01G1280.
* sn-Glycerol 1-phosphate <=> 3-(O-Geranylgeranyl)-sn-glycerol 1-phosphate. Geranylgeranyl diphosphate + sn-Glycerol 1-phosphate <=> Diphosphate + 3-(O-Geranylgeranyl)-sn-glycerol 1-phosphate (R04158, EC 2.5.1.41). Catalysed by phosphoglycerol geranylgeranyltransferase: FACI_IFERC01G0508.
* 3-(O-Geranylgeranyl)-sn-glycerol 1-phosphate <=> 2,3-Bis-(O-geranylgeranyl)-sn-glycerol 1-phosphate. Geranylgeranyl diphosphate + 3-(O-Geranylgeranyl)-sn-glycerol 1-phosphate <=> Diphosphate + 2,3-Bis-(O-geranylgeranyl)-sn-glycerol 1-phosphate (R04520, EC 2.5.1.42). Catalysed by geranylgeranylglycerol-phosphate geranylgeranyltransferase: FACI_IFERC01G0303.
* 2,3-Bis-(O-geranylgeranyl)-sn-glycerol 1-phosphate <=> CDP-2,3-bis-(O-geranylgeranyl)-sn-glycerol. CTP + 2,3-Bis-(O-geranylgeranyl)-sn-glycerol 1-phosphate <=> Diphosphate + CDP-2,3-bis-(O-geranylgeranyl)-sn-glycerol (R08966, EC 2.7.7.67). Catalysed by CDP-2,3-bis-(O-geranylgeranyl)-sn-glycerol synthase: FACI_IFERC01G0999.
* 2,3-Bis-(O-geranylgeranyl)-sn-glycerol 1-phosphate <=> 2,3-Bis-(O-phytanyl)-sn-glycerol 1-phosphate. 2,3-Bis-(O-phytanyl)-sn-glycerol 1-phosphate + 8 NAD+ <=> 2,3-Bis-(O-geranylgeranyl)-sn-glycerol 1-phosphate + 8 NADH + 8 H+ (R10325, EC 1.3.1.101). Catalysed by digeranylgeranylglycerophospholipid reductase: FACI_IFERC01G0166.
* 2,3-Bis-(O-geranylgeranyl)-sn-glycerol 1-phosphate <=> 2,3-Bis-(O-phytanyl)-sn-glycerol 1-phosphate. 2,3-Bis-(O-phytanyl)-sn-glycerol 1-phosphate + 8 NADP+ <=> 2,3-Bis-(O-geranylgeranyl)-sn-glycerol 1-phosphate + 8 NADPH + 8 H+ (R10326, EC 1.3.1.101). Catalysed by digeranylgeranylglycerophospholipid reductase: FACI_IFERC01G0166.
* 2,3-Bis-(O-geranylgeranyl)-sn-glycerol 1-phosphate <=> 2,3-Bis-(O-phytanyl)-sn-glycerol 1-phosphate. 2,3-Bis-(O-phytanyl)-sn-glycerol 1-phosphate + Acceptor <=> 2,3-Bis-(O-geranylgeranyl)-sn-glycerol 1-phosphate + Reduced acceptor (R10331, EC 1.3.7.11). Catalysed by digeranylgeranylglycerophospholipid reductase: FACI_IFERC01G0166.
* Glycerone phosphate <=> sn-Glycerol 1-phosphate. sn-Glycerol 1-phosphate + NADP+ <=> Glycerone phosphate + NADPH + H+ (R05680, EC 1.1.1.261). Catalysed by glycerol-1-phosphate dehydrogenase [NAD(P)+]: FACI_IFERC01G1280.
* Pyruvate <=> Phosphoenolpyruvate. ATP + Pyruvate + H2O <=> AMP + Phosphoenolpyruvate + Orthophosphate (R00199, EC 2.7.9.2). Catalysed by pyruvate, water dikinase: FACI_IFERC01G0314.
* Pyruvate <=> Phosphoenolpyruvate. ATP + Pyruvate <=> ADP + Phosphoenolpyruvate (R00200, EC 2.7.1.40). Catalysed by pyruvate kinase: FACI_IFERC01G0707.
* Pyruvate <=> Acetyl-CoA. Pyruvate + CoA + NAD+ <=> Acetyl-CoA + CO2 + NADH + H+ (R00209, EC 1.2.1.104). Catalysed by pyruvate dehydrogenase E1 component subunit alpha: FACI_IFERC01G0866; pyruvate dehydrogenase E1 component subunit beta: FACI_IFERC01G0867; dihydrolipoyl dehydrogenase: FACI_IFERC01G0869, FACI_IFERC01G1839; pyruvate dehydrogenase E2 component (dihydrolipoyllysine-residue acetyltransferase): FACI_IFERC01G0868.
* Pyruvate <=> Acetyl-CoA. 2 Reduced ferredoxin + Acetyl-CoA + CO2 + 2 H+ <=> 2 Oxidized ferredoxin + Pyruvate + CoA (R01196, EC 1.2.7.11). Catalysed by 2-oxoglutarate/2-oxoacid ferredoxin oxidoreductase subunit alpha: FACI_IFERC01G1588, FACI_IFERC01G1738; 2-oxoglutarate/2-oxoacid ferredoxin oxidoreductase subunit beta: FACI_IFERC01G1589, FACI_IFERC01G1739.
* Oxaloacetate <=> Phosphoenolpyruvate. GTP + Oxaloacetate <=> GDP + Phosphoenolpyruvate + CO2 (R00431, EC 4.1.1.32). Catalysed by phosphoenolpyruvate carboxykinase (GTP): FACI_IFERC01G0126.
* Oxaloacetate <=> Phosphoenolpyruvate. ITP + Oxaloacetate <=> IDP + Phosphoenolpyruvate + CO2 (R00726, EC 4.1.1.32). Catalysed by phosphoenolpyruvate carboxykinase (GTP): FACI_IFERC01G0126.
* 4-Coumarate <=> 4-Hydroxystyrene. 4-Coumarate <=> 4-Hydroxystyrene + CO2 (R02952, EC 4.1.1.102). Catalysed by flavin prenyltransferase: FACI_IFERC01G1259.
* L-Tyrosine <=> 3-(4-Hydroxyphenyl)pyruvate. L-Tyrosine + 2-Oxoglutarate <=> 3-(4-Hydroxyphenyl)pyruvate + L-Glutamate (R00734, EC 2.6.1.1, 2.6.1.9). Catalysed by aspartate aminotransferase: FACI_IFERC01G0183; histidinol-phosphate aminotransferase: FACI_IFERC01G0469.
* 3-[(1-Carboxyvinyl)oxy]benzoate <=> 6-Amino-6-deoxyfutalosine. S-Adenosyl-L-methionine + 3-[(1-Carboxyvinyl)oxy]benzoate + H2O <=> 6-Amino-6-deoxyfutalosine + L-Methionine + HCO3- (R10667, EC 2.5.1.120). Catalysed by aminodeoxyfutalosine synthase: FACI_IFERC01G0817.
* Dehypoxanthine futalosine <=> Cyclic dehypoxanthine futalosine. Dehypoxanthine futalosine + S-Adenosyl-L-methionine <=> Cyclic dehypoxanthine futalosine + 5'-Deoxyadenosine + L-Methionine (R08588, EC 1.21.98.1). Catalysed by cyclic dehypoxanthinyl futalosine synthase: FACI_IFERC01G0819.
* Cyclic dehypoxanthine futalosine <=> 1,4-Dihydroxy-6-naphthoate. Cyclic dehypoxanthine futalosine <=> 1,4-Dihydroxy-6-naphthoate + Glycerone (R08589, EC 4.1.99.29). Catalysed by 5,8-dihydroxy-2-naphthoate synthase: FACI_IFERC01G1030.
* 2-Oxoglutarate <=> Succinyl-CoA. 2 Reduced ferredoxin + Succinyl-CoA + CO2 + 2 H+ <=> 2 Oxidized ferredoxin + 2-Oxoglutarate + CoA (R01197, EC 1.2.7.11, 1.2.7.3). Catalysed by 2-oxoglutarate/2-oxoacid ferredoxin oxidoreductase subunit alpha: FACI_IFERC01G1588, FACI_IFERC01G1738; 2-oxoglutarate/2-oxoacid ferredoxin oxidoreductase subunit beta: FACI_IFERC01G1589, FACI_IFERC01G1739.
* 2-Oxoglutarate <=> Succinyl-CoA. 2-Oxoglutarate + CoA + NAD+ <=> Succinyl-CoA + CO2 + NADH + H+ (R08549, EC 1.2.1.105). Catalysed by dihydrolipoyl dehydrogenase: FACI_IFERC01G0869, FACI_IFERC01G1839.
* Uroporphyrinogen I <=> Coproporphyrinogen I. Uroporphyrinogen I <=> Coproporphyrinogen I + 4 CO2 (R04972, EC 4.1.1.37). Catalysed by uroporphyrinogen decarboxylase: FACI_IFERC01G1481.
* Protoporphyrin <=> Magnesium protoporphyrin. ATP + Protoporphyrin + Magnesium cation + H2O <=> ADP + Orthophosphate + Magnesium protoporphyrin + 2 H+ (R03877, EC 6.6.1.1). Catalysed by magnesium chelatase subunit D: FACI_IFERC01G1607.
* Heme <=> Heme O. Heme + H2O + trans,trans-Farnesyl diphosphate <=> Heme O + Diphosphate (R07411, EC 2.5.1.141). Catalysed by heme o synthase: FACI_IFERC01G1131, FACI_IFERC01G1187.
* 3-Phospho-D-glycerate <=> 3-Phospho-D-glyceroyl phosphate. ATP + 3-Phospho-D-glycerate <=> ADP + 3-Phospho-D-glyceroyl phosphate (R01512, EC 2.7.2.3). Catalysed by phosphoglycerate kinase: FACI_IFERC01G1387.
* 3-Phospho-D-glycerate <=> 3-Phosphonooxypyruvate. 3-Phospho-D-glycerate + NAD+ <=> 3-Phosphonooxypyruvate + NADH + H+ (R01513, EC 1.1.1.95). Catalysed by D-3-phosphoglycerate dehydrogenase / 2-oxoglutarate reductase: FACI_IFERC01G1091.
* L-Serine <=> Pyruvate. L-Serine <=> Pyruvate + Ammonia (R00220, EC 4.3.1.19). Catalysed by threonine dehydratase: FACI_IFERC01G0668.
* L-Serine <=> O-Phospho-L-serine. O-Phospho-L-serine + H2O <=> L-Serine + Orthophosphate (R00582, EC 3.1.3.3). Catalysed by phosphoserine phosphatase: FACI_IFERC01G0219, FACI_IFERC01G0640.
* 2-(2'-Methylthio)ethylmalic acid <=> 3-(2'-Methylthio)ethylmalic acid (R08620, EC 4.2.1.170). Catalysed by 3-isopropylmalate/(R)-2-methylmalate dehydratase large subunit: FACI_IFERC01G0903, FACI_IFERC01G0950.
* L-Homocysteine <=> L-Methionine. 5-Methyltetrahydropteroyltri-L-glutamate + L-Homocysteine <=> Tetrahydropteroyltri-L-glutamate + L-Methionine (R04405, EC 2.1.1.14). Catalysed by 5-methyltetrahydropteroyltriglutamate--homocysteine methyltransferase: FACI_IFERC01G1262, FACI_IFERC01G1263.
* D-Glycerate <=> 2-Phospho-D-glycerate. D-Glycerate + ATP <=> 2-Phospho-D-glycerate + ADP (R08572, EC 2.7.1.165). Catalysed by glycerate 2-kinase: FACI_IFERC01G1867.
* 2-Phospho-D-glycerate <=> Phosphoenolpyruvate. 2-Phospho-D-glycerate <=> Phosphoenolpyruvate + H2O (R00658, EC 4.2.1.11). Catalysed by enolase 1/2/3: FACI_IFERC01G1336.
* 2-Phospho-D-glycerate <=> 3-Phospho-D-glycerate (R01518, EC 5.4.2.11, 5.4.2.12). Catalysed by 2,3-bisphosphoglycerate-dependent phosphoglycerate mutase: FACI_IFERC01G0252, FACI_IFERC01G0427, FACI_IFERC01G1446; 2,3-bisphosphoglycerate-independent phosphoglycerate mutase: FACI_IFERC01G1458.
* Ammonia <=> Carbamoyl phosphate. ATP + Ammonia + HCO3- <=> ADP + Carbamoyl phosphate + H2O (R00150, EC 2.7.2.2). Catalysed by carbamate kinase: FACI_IFERC01G0418, FACI_IFERC01G1042.
* Ammonia <=> L-Glutamine. L-Glutamine + H2O <=> L-Glutamate + Ammonia (R00256, EC 3.5.1.2, 6.3.5.5). Catalysed by carbamoyl-phosphate synthase large subunit: FACI_IFERC01G0240; carbamoyl-phosphate synthase small subunit: FACI_IFERC01G0239; phosphoribosylformylglycinamidine synthase subunit PurQ / glutaminase: FACI_IFERC01G1316.
* L-Proline <=> (S)-1-Pyrroline-5-carboxylate. L-Proline + NAD+ <=> (S)-1-Pyrroline-5-carboxylate + NADH + H+ (R01248, EC 1.5.1.2). Catalysed by pyrroline-5-carboxylate reductase: FACI_IFERC01G1369.
* L-Proline <=> (S)-1-Pyrroline-5-carboxylate. L-Proline + NADP+ <=> (S)-1-Pyrroline-5-carboxylate + NADPH + H+ (R01251, EC 1.5.1.2). Catalysed by pyrroline-5-carboxylate reductase: FACI_IFERC01G1369.
* ATP + Glycerol <=> ADP + sn-Glycerol 3-phosphate (R00847, EC 2.7.1.30). Catalysed by glycerol kinase: FACI_IFERC01G1845.
* ADP <=> ATP. ATP + H2O <=> ADP + Orthophosphate (R00086, EC 3.6.1.15). Catalysed by nucleoside-triphosphatase: FACI_IFERC01G0506.
* ADP <=> ATP. ATP + NDP <=> ADP + Nucleoside triphosphate (R00331, EC 2.7.4.6). Catalysed by nucleoside-diphosphate kinase: FACI_IFERC01G1613.
* S-Adenosylmethioninamine + Putrescine <=> Spermidine. S-Adenosylmethioninamine + Putrescine <=> 5'-Methylthioadenosine + Spermidine (R01920, EC 2.5.1.16). Catalysed by spermidine synthase: FACI_IFERC01G1105.
* sn-Glycerol 3-phosphate <=> Glycerone phosphate. sn-Glycerol 3-phosphate + FAD <=> Glycerone phosphate + FADH2 (R00848, EC 1.1.5.3). Catalysed by glycerol-3-phosphate dehydrogenase: FACI_IFERC01G0466.
* D-Ribulose 5-phosphate <=> D-Xylulose 5-phosphate (R01529, EC 5.1.3.1). Catalysed by ribulose-phosphate 3-epimerase: FACI_IFERC01G1286.
* 2-Polyprenyl-6-methoxy-1,4-benzoquinone <=> 2-Polyprenyl-3-methyl-6-methoxy-1,4-benzoquinone. 2-Polyprenyl-6-methoxy-1,4-benzoquinone + S-Adenosyl-L-methionine <=> 2-Polyprenyl-3-methyl-6-methoxy-1,4-benzoquinone + S-Adenosyl-L-homocysteine (R08774). Catalysed by demethylmenaquinone methyltransferase / 2-methoxy-6-polyprenyl-1,4-benzoquinol methylase: FACI_IFERC01G1629.
* D-Fructose 1,6-bisphosphate <=> Glycerone phosphate + D-Glyceraldehyde 3-phosphate (R01068, EC 4.1.2.13). Catalysed by fructose 1,6-bisphosphate aldolase/phosphatase: FACI_IFERC01G1320.
* D-Glyceraldehyde 3-phosphate <=> Glycerone phosphate (R01015, EC 5.3.1.1). Catalysed by triosephosphate isomerase (TIM): FACI_IFERC01G1082.
* D-Glyceraldehyde 3-phosphate <=> 3-Phospho-D-glyceroyl phosphate. D-Glyceraldehyde 3-phosphate + Orthophosphate + NAD+ <=> 3-Phospho-D-glyceroyl phosphate + NADH + H+ (R01061, EC 1.2.1.59). Catalysed by glyceraldehyde-3-phosphate dehydrogenase (NAD(P)+) (phosphorylating): FACI_IFERC01G1571.
* D-Glyceraldehyde 3-phosphate <=> 3-Phospho-D-glyceroyl phosphate. D-Glyceraldehyde 3-phosphate + Orthophosphate + NADP+ <=> 3-Phospho-D-glyceroyl phosphate + NADPH + H+ (R01063, EC 1.2.1.59). Catalysed by glyceraldehyde-3-phosphate dehydrogenase (NAD(P)+) (phosphorylating): FACI_IFERC01G1571.
* D-Glyceraldehyde 3-phosphate + D-Fructose 6-phosphate <=> D-Erythrose 4-phosphate + D-Xylulose 5-phosphate. D-Fructose 6-phosphate + D-Glyceraldehyde 3-phosphate <=> D-Erythrose 4-phosphate + D-Xylulose 5-phosphate (R01067, EC 2.2.1.1). Catalysed by transketolase: FACI_IFERC01G0555, FACI_IFERC01G0556.
* D-Glyceraldehyde 3-phosphate + Sedoheptulose 7-phosphate <=> D-Xylulose 5-phosphate + D-Ribose 5-phosphate. Sedoheptulose 7-phosphate + D-Glyceraldehyde 3-phosphate <=> D-Ribose 5-phosphate + D-Xylulose 5-phosphate (R01641, EC 2.2.1.1). Catalysed by transketolase: FACI_IFERC01G0555, FACI_IFERC01G0556.
* D-Ribose 5-phosphate <=> 5-Phospho-alpha-D-ribose 1-diphosphate. ATP + D-Ribose 5-phosphate <=> AMP + 5-Phospho-alpha-D-ribose 1-diphosphate (R01049, EC 2.7.6.1). Catalysed by ribose-phosphate pyrophosphokinase: FACI_IFERC01G0985.
* D-Glyceraldehyde 3-phosphate + Sedoheptulose 7-phosphate <=> D-Erythrose 4-phosphate + D-Fructose 6-phosphate. Sedoheptulose 7-phosphate + D-Glyceraldehyde 3-phosphate <=> D-Erythrose 4-phosphate + D-Fructose 6-phosphate (R08575, EC 2.2.1.2). Catalysed by transaldolase: FACI_IFERC01G0284, FACI_IFERC01G0554.
* D-Fructose 6-phosphate <=> D-Fructose 1,6-bisphosphate. D-Fructose 1,6-bisphosphate + H2O <=> D-Fructose 6-phosphate + Orthophosphate (R00762, EC 3.1.3.11). Catalysed by fructose 1,6-bisphosphate aldolase/phosphatase: FACI_IFERC01G1320.
* L-2-Aminoadipate <=> 2-Oxoadipate. L-2-Aminoadipate + 2-Oxoglutarate <=> 2-Oxoadipate + L-Glutamate (R01939, EC 2.6.1.39). Catalysed by 2-aminoadipate transaminase: FACI_IFERC01G0891.
* 2-Oxoadipate <=> Glutaryl-CoA. 2-Oxoadipate + CoA + NAD+ <=> Glutaryl-CoA + CO2 + NADH + H+ (R01933, EC 1.2.1.-). Catalysed by dihydrolipoyl dehydrogenase: FACI_IFERC01G0869, FACI_IFERC01G1839.
* Indole <=> L-Tryptophan. L-Serine + Indole <=> L-Tryptophan + H2O (R00674, EC 4.2.1.20). Catalysed by tryptophan synthase alpha chain: FACI_IFERC01G1080; tryptophan synthase beta chain: FACI_IFERC01G1081.
* S-Adenosyl-L-methionine <=> S-Adenosylmethioninamine. S-Adenosyl-L-methionine + H+ <=> S-Adenosylmethioninamine + CO2 (R00178, EC 4.1.1.50). Catalysed by S-adenosylmethionine decarboxylase: FACI_IFERC01G1616.
* L-Arginine <=> L-Citrulline. L-Arginine + H2O <=> L-Citrulline + Ammonia (R00552, EC 3.5.3.6). Catalysed by arginine deiminase: FACI_IFERC01G0416, FACI_IFERC01G1449.
* L-Arginine <=> Agmatine. L-Arginine <=> Agmatine + CO2 (R00566, EC 4.1.1.19). Catalysed by arginine decarboxylase: FACI_IFERC01G1298.
* Agmatine <=> Putrescine. Agmatine + H2O <=> Putrescine + Urea (R01157, EC 3.5.3.11). Catalysed by agmatinase: FACI_IFERC01G1202.
* Isocitrate <=> Oxalosuccinate. Isocitrate + NADP+ <=> Oxalosuccinate + NADPH + H+ (R01899, EC 1.1.1.42). Catalysed by isocitrate dehydrogenase: FACI_IFERC01G0368, FACI_IFERC01G0736.
* Oxalosuccinate <=> 2-Oxoglutarate. Oxalosuccinate <=> 2-Oxoglutarate + CO2 (R00268, EC 1.1.1.42). Catalysed by isocitrate dehydrogenase: FACI_IFERC01G0368, FACI_IFERC01G0736.
* D-Glucose 1-phosphate <=> alpha-D-Glucose 6-phosphate (R00959, EC 5.4.2.2). Catalysed by phosphomannomutase / phosphoglucomutase: FACI_IFERC01G1623.
* alpha-D-Glucose 6-phosphate <=> beta-D-Glucose 6-phosphate (R02739, EC 5.3.1.9). Catalysed by glucose/mannose-6-phosphate isomerase: FACI_IFERC01G1583.
* alpha-D-Glucose 6-phosphate <=> beta-D-Fructose 6-phosphate (R02740, EC 5.3.1.9). Catalysed by glucose/mannose-6-phosphate isomerase: FACI_IFERC01G1583.
* alpha-D-Glucose 6-phosphate <=> D-Fructose 6-phosphate (R13199, EC 5.3.1.9). Catalysed by glucose/mannose-6-phosphate isomerase: FACI_IFERC01G1583.
* D-Glucose 1-phosphate <=> D-Glucose 6-phosphate (R08639, EC 5.4.2.2). Catalysed by phosphomannomutase / phosphoglucomutase: FACI_IFERC01G1623.
* D-Glucose 6-phosphate <=> D-Glucose. ATP + D-Glucose <=> ADP + D-Glucose 6-phosphate (R00299, EC 2.7.1.2). Catalysed by glucokinase: FACI_IFERC01G1266.
* D-Glucose <=> D-Glucono-1,5-lactone. D-Glucose + NADP+ <=> D-Glucono-1,5-lactone + NADPH + H+ (R07147, EC 1.1.1.359, 1.1.1.360). Catalysed by glucose/galactose 1-dehydrogenase (NADP+): FACI_IFERC01G0298; aldose 1-dehydrogenase [NAD(P)+]: FACI_IFERC01G0109.
* D-Glucose 6-phosphate <=> D-Fructose 6-phosphate (R00771, EC 5.3.1.9). Catalysed by glucose/mannose-6-phosphate isomerase: FACI_IFERC01G1583.
* Starch <=> Maltose + Dextrin. Starch <=> Dextrin + Maltose (R02112, EC 3.2.1.1). Catalysed by alpha-amylase: FACI_IFERC01G1351.
* Maltodextrin <=> Maltose. Maltodextrin + H2O <=> Maltose (R11262, EC 3.2.1.1). Catalysed by alpha-amylase: FACI_IFERC01G1351.
* alpha,alpha-Trehalose <=> D-Glucose. alpha,alpha-Trehalose + H2O <=> 2 D-Glucose (R00010, EC 3.2.1.28). Catalysed by alpha,alpha-trehalase: FACI_IFERC01G0103.
* O-Succinyl-L-homoserine <=> Succinate + L-Cystathionine. O-Succinyl-L-homoserine + L-Cysteine <=> L-Cystathionine + Succinate (R03260, EC 2.5.1.48). Catalysed by cystathionine gamma-synthase: FACI_IFERC01G0923, FACI_IFERC01G1268.
* Succinate <=> Succinyl-CoA. ATP + Succinate + CoA <=> ADP + Orthophosphate + Succinyl-CoA (R00405, EC 6.2.1.5). Catalysed by succinyl-CoA synthetase alpha subunit: FACI_IFERC01G1736; succinyl-CoA synthetase beta subunit: FACI_IFERC01G1735.
* Succinate <=> Fumarate. Quinone + Succinate <=> Hydroquinone + Fumarate (R02164, EC 1.3.5.1). Catalysed by succinate dehydrogenase flavoprotein subunit: FACI_IFERC01G1743; succinate dehydrogenase iron-sulfur subunit: FACI_IFERC01G1742; succinate dehydrogenase cytochrome b subunit: FACI_IFERC01G1741; succinate dehydrogenase subunit D: FACI_IFERC01G1740.
* L-Threonine <=> 2-Oxobutanoate. L-Threonine <=> 2-Oxobutanoate + Ammonia (R00996, EC 4.3.1.19). Catalysed by threonine dehydratase: FACI_IFERC01G0668.
* Penicillin <=> 6-Aminopenicillanate. Penicillin + H2O <=> Carboxylate + 6-Aminopenicillanate (R02170, EC 3.5.1.11). Catalysed by penicillin G amidase: FACI_IFERC01G0406.
* Fe-coproporphyrin III <=> Coproporphyrin III. Fe-coproporphyrin III + 2 H+ <=> Coproporphyrin III + Fe2+ (R11329, EC 4.99.1.9). Catalysed by protoporphyrin/coproporphyrin ferrochelatase: FACI_IFERC01G1484.
* Aminofructose 6-phosphate <=> Iminoerythrose 4-phosphate. Aminofructose 6-phosphate + D-Ribose 5-phosphate <=> Iminoerythrose 4-phosphate + Sedoheptulose 7-phosphate (R06590, EC 2.2.1.1). Catalysed by transketolase: FACI_IFERC01G0555, FACI_IFERC01G0556.
* AMP <=> ADP. ATP + AMP <=> 2 ADP (R00127, EC 2.7.4.3). Catalysed by adenylate kinase: FACI_IFERC01G1158; adenylate kinase: FACI_IFERC01G1592.
* IMP <=> 1-(5'-Phosphoribosyl)-5-formamido-4-imidazolecarboxamide. IMP + H2O <=> 1-(5'-Phosphoribosyl)-5-formamido-4-imidazolecarboxamide (R01127, EC 3.5.4.10). Catalysed by phosphoribosylaminoimidazolecarboxamide formyltransferase / IMP cyclohydrolase: FACI_IFERC01G0404.
* IMP <=> Xanthosine 5'-phosphate. IMP + NAD+ + H2O <=> Xanthosine 5'-phosphate + NADH + H+ (R01130, EC 1.1.1.205). Catalysed by IMP dehydrogenase: FACI_IFERC01G0898.
* Xanthosine 5'-phosphate <=> Xanthosine. Xanthosine 5'-phosphate + H2O <=> Xanthosine + Orthophosphate (R02719, EC 3.1.3.5). Catalysed by 5'/3'-nucleotidase: FACI_IFERC01G0224.
* L-Asparagine <=> L-Aspartate. L-Asparagine + H2O <=> L-Aspartate + Ammonia (R00485, EC 3.5.1.1). Catalysed by L-asparaginase / beta-aspartyl-peptidase: FACI_IFERC01G1804.
* Sulfate <=> Adenylyl sulfate. ATP + Sulfate <=> Diphosphate + Adenylyl sulfate (R00529, EC 2.7.7.4). Catalysed by sulfate adenylyltransferase: FACI_IFERC01G1192.
* L-Asparagine <=> L-Aspartate. ATP + L-Aspartate + L-Glutamine + H2O <=> AMP + Diphosphate + L-Asparagine + L-Glutamate (R00578, EC 6.3.5.4). Catalysed by asparagine synthase (glutamine-hydrolysing): FACI_IFERC01G0437.
* 5-Phosphoribosylamine <=> 5-Phospho-alpha-D-ribose 1-diphosphate. 5-Phosphoribosylamine + Diphosphate + L-Glutamate <=> L-Glutamine + 5-Phospho-alpha-D-ribose 1-diphosphate + H2O (R01072, EC 2.4.2.14). Catalysed by amidophosphoribosyltransferase: FACI_IFERC01G1163.
* alpha-D-Glucose <=> beta-D-Glucose (R01602, EC 5.1.3.3). Catalysed by aldose 1-epimerase: FACI_IFERC01G0583, FACI_IFERC01G1768.
* beta-D-Glucose <=> beta-D-Glucose 6-phosphate. ATP + beta-D-Glucose <=> ADP + beta-D-Glucose 6-phosphate (R01600, EC 2.7.1.2). Catalysed by glucokinase: FACI_IFERC01G1266.
* alpha-D-Glucose <=> alpha-D-Glucose 6-phosphate. ATP + alpha-D-Glucose <=> ADP + alpha-D-Glucose 6-phosphate (R01786, EC 2.7.1.2). Catalysed by glucokinase: FACI_IFERC01G1266.
* 5-Phosphoribosylamine <=> 5'-Phosphoribosylglycinamide. ATP + 5-Phosphoribosylamine + Glycine <=> ADP + Orthophosphate + 5'-Phosphoribosylglycinamide (R04144, EC 6.3.4.13). Catalysed by phosphoribosylamine---glycine ligase: FACI_IFERC01G1486.
* 5'-Phosphoribosylglycinamide <=> 5'-Phosphoribosyl-N-formylglycinamide. 10-Formyltetrahydrofolate + 5'-Phosphoribosylglycinamide <=> Tetrahydrofolate + 5'-Phosphoribosyl-N-formylglycinamide (R04325, EC 2.1.2.2). Catalysed by phosphoribosylglycinamide formyltransferase 1: FACI_IFERC01G0812.
* 5'-Phosphoribosyl-N-formylglycinamide <=> 2-(Formamido)-N1-(5'-phosphoribosyl)acetamidine. ATP + 5'-Phosphoribosyl-N-formylglycinamide + L-Glutamine + H2O <=> ADP + Orthophosphate + 2-(Formamido)-N1-(5'-phosphoribosyl)acetamidine + L-Glutamate (R04463, EC 6.3.5.3). Catalysed by phosphoribosylformylglycinamidine synthase subunit PurS: FACI_IFERC01G0510; phosphoribosylformylglycinamidine synthase subunit PurQ / glutaminase: FACI_IFERC01G1316; phosphoribosylformylglycinamidine synthase subunit PurL: FACI_IFERC01G0511.
* 2-(Formamido)-N1-(5'-phosphoribosyl)acetamidine <=> Aminoimidazole ribotide. ATP + 2-(Formamido)-N1-(5'-phosphoribosyl)acetamidine <=> ADP + Orthophosphate + Aminoimidazole ribotide (R04208, EC 6.3.3.1). Catalysed by phosphoribosylformylglycinamidine cyclo-ligase: FACI_IFERC01G0968.
* Aminoimidazole ribotide <=> 5-Carboxyamino-1-(5-phospho-D-ribosyl)imidazole. ATP + Aminoimidazole ribotide + HCO3- <=> ADP + Orthophosphate + 5-Carboxyamino-1-(5-phospho-D-ribosyl)imidazole (R07404, EC 6.3.4.18). Catalysed by 5-(carboxyamino)imidazole ribonucleotide synthase: FACI_IFERC01G0233.
* 5-Carboxyamino-1-(5-phospho-D-ribosyl)imidazole <=> 1-(5-Phospho-D-ribosyl)-5-amino-4-imidazolecarboxylate (R07405, EC 5.4.99.18). Catalysed by 5-(carboxyamino)imidazole ribonucleotide mutase: FACI_IFERC01G0232.
* 1-(5-Phospho-D-ribosyl)-5-amino-4-imidazolecarboxylate <=> 1-(5'-Phosphoribosyl)-5-amino-4-(N-succinocarboxamide)-imidazole. ATP + 1-(5-Phospho-D-ribosyl)-5-amino-4-imidazolecarboxylate + L-Aspartate <=> ADP + Orthophosphate + 1-(5'-Phosphoribosyl)-5-amino-4-(N-succinocarboxamide)-imidazole (R04591, EC 6.3.2.6). Catalysed by phosphoribosylaminoimidazole-succinocarboxamide synthase: FACI_IFERC01G0251.
* 1-(5'-Phosphoribosyl)-5-amino-4-(N-succinocarboxamide)-imidazole <=> 1-(5'-Phosphoribosyl)-5-amino-4-imidazolecarboxamide. 1-(5'-Phosphoribosyl)-5-amino-4-(N-succinocarboxamide)-imidazole <=> Fumarate + 1-(5'-Phosphoribosyl)-5-amino-4-imidazolecarboxamide (R04559, EC 4.3.2.2). Catalysed by adenylosuccinate lyase: FACI_IFERC01G0515.
* 1-(5'-Phosphoribosyl)-5-amino-4-imidazolecarboxamide <=> 1-(5'-Phosphoribosyl)-5-formamido-4-imidazolecarboxamide. 10-Formyltetrahydrofolate + 1-(5'-Phosphoribosyl)-5-amino-4-imidazolecarboxamide <=> Tetrahydrofolate + 1-(5'-Phosphoribosyl)-5-formamido-4-imidazolecarboxamide (R04560, EC 2.1.2.3). Catalysed by phosphoribosylaminoimidazolecarboxamide formyltransferase / IMP cyclohydrolase: FACI_IFERC01G0404.
* 2-Octaprenyl-6-methoxy-1,4-benzoquinone <=> 2-Octaprenyl-3-methyl-6-methoxy-1,4-benzoquinone. 2-Octaprenyl-6-methoxy-1,4-benzoquinone + S-Adenosyl-L-methionine <=> 2-Octaprenyl-3-methyl-6-methoxy-1,4-benzoquinone + S-Adenosyl-L-homocysteine (R04990). Catalysed by demethylmenaquinone methyltransferase / 2-methoxy-6-polyprenyl-1,4-benzoquinol methylase: FACI_IFERC01G1629.
* UDP-glucose <=> alpha,alpha'-Trehalose 6-phosphate. UDP-glucose + alpha-D-Glucose 6-phosphate <=> UDP + alpha,alpha'-Trehalose 6-phosphate (R02737, EC 2.4.1.15). Catalysed by trehalose 6-phosphate synthase/phosphatase: FACI_IFERC01G1512.
* alpha,alpha'-Trehalose 6-phosphate <=> alpha,alpha-Trehalose. alpha,alpha'-Trehalose 6-phosphate + H2O <=> alpha,alpha-Trehalose + Orthophosphate (R02778, EC 3.1.3.12). Catalysed by trehalose 6-phosphate phosphatase: FACI_IFERC01G1513; trehalose 6-phosphate synthase/phosphatase: FACI_IFERC01G1512.
* Links UDP-glucose and UDP-6-sulfoquinovose. UDP-glucose + Sulfite <=> UDP-6-sulfoquinovose + H2O (R05775, EC 3.13.1.1). Catalysed by UDP-sulfoquinovose synthase: FACI_IFERC01G0446.
* Enzyme N6-(dihydrolipoyl)lysine + NAD+ <=> Enzyme N6-(lipoyl)lysine + NADH + H+ (R07618, EC 1.8.1.4). Catalysed by dihydrolipoyl dehydrogenase: FACI_IFERC01G0869, FACI_IFERC01G1839.

## Other genes on the map
* FACI_IFERC01G1525: acetylglutamate/acetylaminoadipate kinase [K05828; EC 2.7.2.17, 2.7.2.19]
* FACI_IFERC01G1524: hypothetical protein [K05829; EC 1.2.1.103, 1.2.1.106]
* FACI_IFERC01G1526: hypothetical protein [K05830; EC 2.6.1.118, 2.6.1.124]

The pathway described above: Biosynthesis of secondary metabolites - Ferroplasma acidarmanus
KEGG pathway fac01110

## Modules complete in this genome
* Tryptophan biosynthesis, chorismate => tryptophan (M00023)
* C10-C20 isoprenoid biosynthesis, bacteria (M00364)
* C10-C20 isoprenoid biosynthesis, archaea (M00365)
* Threonine biosynthesis, aspartate => homoserine => threonine (M00018)
* Leucine biosynthesis, 2-oxoisovalerate => 2-oxoisocaproate (M00432)
* C5 isoprenoid biosynthesis, mevalonate pathway, archaea (M00849)
* dTDP-L-Rha biosynthesis, Glc-1P => dTDP-L-Rha (M00793)

## Related pathways
* Glycolysis / Gluconeogenesis; Citrate cycle (TCA cycle); Pentose phosphate pathway; Ascorbate and aldarate metabolism; Ubiquinone and other terpenoid-quinone biosynthesis; Arginine biosynthesis; Purine metabolism; Alanine, aspartate and glutamate metabolism; Glycine, serine and threonine metabolism; Monobactam biosynthesis; Cysteine and methionine metabolism; Valine, leucine and isoleucine degradation; Valine, leucine and isoleucine biosynthesis; Lysine biosynthesis; Histidine metabolism; Tryptophan metabolism; Phenylalanine, tyrosine and tryptophan biosynthesis; Novobiocin biosynthesis; Cyanoamino acid metabolism; Starch and sucrose metabolism; Streptomycin biosynthesis; Polyketide sugar unit biosynthesis; Acarbose and validamycin biosynthesis; Glycerophospholipid metabolism; alpha-Linolenic acid metabolism; Glyoxylate and dicarboxylate metabolism; Butanoate metabolism; Riboflavin metabolism; Pantothenate and CoA biosynthesis; Porphyrin metabolism; Terpenoid backbone biosynthesis
